AGORA2 Acinetobacter baumannii AB 2009 04 02 7: Benzoate degradation
Organism: Acinetobacter baumannii AB 2009 04 02 7
11 reactions and 18 genes.

reaction | equation | compartment | EC | gene rule | PMID
2-Oxo-2,5-dihydrofuran-5-acetate delta3-delat2-isomerase | Muconolactone <-> 5-Oxo-4,5-dihydrofuran-2-acetate | cytosol | 5.3.3.4 | B760_RS0117450 | -
3-oxoadipate enol-lactone hydrolase | 5-Oxo-4,5-dihydrofuran-2-acetate + Water -> 3-Oxoadipate + proton | cytosol | 3.1.1.24 | B760_RS0117480 or B760_RS0100095 | -
protocatechuate 3,4-dioxygenase | Protocatechuate + O2 -> 3-Carboxy-cis,cis-muconate + 2 proton | cytosol | 1.13.11.3 | B760_RS0117500 or B760_RS0117495 | -
2-Carboxy-2,5-dihydro-5-oxofuran-2-acetate lyase (decyclizing) | 2-Carboxy-2,5-dihydro-5-oxofuran-2-acetate <-> 3-Carboxy-cis,cis-muconate + proton | cytosol | 5.5.1.2 | B760_RS0117475 | -
3-oxoadipyl-CoA thiolase | Coenzyme A + 3-Oxoadipyl-CoA -> Acetyl-CoA + Succinyl-CoA | cytosol | 2.3.1.174 | - | -
benzoate 1,2-dioxygenase | benzoate + proton + Nicotinamide adenine dinucleotide - reduced + O2 -> cis-1,2-dihydroxycyclohexa-3,5-diene-1-carboxylate + Nicotinamide adenine dinucleotide | cytosol | 1.14.12.10 | (B760_RS0116370 or B760_RS0112335) or (B760_RS0116365 or B760_RS0112330 or B760_RS0100045) | -
1,2-dihydrodihydroxybenzoate dehydrogenase | cis-1,2-dihydroxycyclohexa-3,5-diene-1-carboxylate + Nicotinamide adenine dinucleotide -> Catechol + Carbon dioxide + proton + Nicotinamide adenine dinucleotide - reduced | cytosol | 1.3.1.25 | B760_RS0112345 | -
catechol 1,2-dioxygenase | Catechol + O2 -> cis,cis-Muconate + proton | cytosol | 1.13.11.1 | B760_RS0117455 | -
muconate cycloisomerase | cis,cis-Muconate + proton <-> mucolactone | cytosol | 5.5.1.1 | B760_RS0117445 or B760_RS0115670 | -
Benzoate 1,2-dioxygenase, NADP | benzoate + proton + Nicotinamide adenine dinucleotide phosphate - reduced + O2 -> cis-1,2-dihydroxycyclohexa-3,5-diene-1-carboxylate + Nicotinamide adenine dinucleotide phosphate | cytosol | 1.14.12.10 | (B760_RS0116370 or B760_RS0112335) or (B760_RS0100045 or B760_RS0112330 or B760_RS0116365) | -
4-carboxymuconolactone decarboxylase | 2-Carboxy-2,5-dihydro-5-oxofuran-2-acetate + proton -> 5-Oxo-4,5-dihydrofuran-2-acetate + Carbon dioxide | cytosol | 4.1.1.44 | B760_RS0106480 or B760_RS0117490 or B760_RS0107315 | -